# Quorum sensing - Aggregatibacter actinomycetemcomitans NUM4039
KEGG pathway aacn02024
Organism: Aggregatibacter actinomycetemcomitans NUM4039 (Prokaryotes > Bacteria > other Gammaproteobacteria > Aggregatibacter)
Derived from the reference map by orthology, which does not show that the pathway is active here.
Class: Cellular Processes > Cellular community - prokaryotes

Interactions and regulation (reference wiring, genes placed by orthology)
- Key: -> activation, -| inhibition, => induced expression, =| repressed expression, --- binding, -+- dissociation, ..> indirect effect, -/- lost interaction, ... state change.
- AANUM_0312 [luxS] is linked to R-THMF (relation type not given)
- R-THMF is linked to AANUM_1695 [lsrR] (relation type not given)
- AANUM_1695 [lsrR] =| AANUM_1696 [lsrA]; AANUM_1699 [lsrB]; AANUM_1697 [lsrC]; AANUM_1698 [lsrD]; AANUM_1700 [lsrF]; AANUM_1701 [lsrG]; lsrK; AANUM_1695 [lsrR]

Genes
- AANUM_0312: S-ribosylhomocysteinase [K07173; EC 4.4.1.21]
- AANUM_1518: Host factor-I protein [K03666]
- AANUM_1725: anthranilate synthase component I [K01657; EC 4.1.3.27]
- AANUM_1724: anthranilate synthase component II [K01658; EC 4.1.3.27]
- AANUM_1614: phospho-2-dehydro-3-deoxyheptonate aldolase [K01626; EC 2.5.1.54]
- AANUM_1935: sensor protein QseC [K07645; EC 2.7.13.3]
- AANUM_1699: rhamnose ABC transporter, rhamnose-binding protein [K10555]
- AANUM_1697: inner membrane ABC transporter permease protein YdeY [K10556]
- AANUM_1698: amino acid or sugar ABC transport system, permease protein [K10557]
- AANUM_1696: ABC transporter, ATP-binding protein [K10558]
- lsrK (AANUM_1694): autoinducer-2 (AI-2) kinase [K11216; EC 2.7.1.189]
- AANUM_1695: DeoR family transcriptional regulator [K11531]
- AANUM_1700: aldolase [K08321; EC 2.3.1.245]
- AANUM_1701: autoinducer-2 modifying protein LsrG [K11530; EC 5.3.1.32]
- AANUM_2040: PotD protein [K02055]
- AANUM_2041: PotC protein [K02053]
- AANUM_2042: PotB protein [K02054]
- AANUM_2043: spermidine/putrescine import ATP-binding protein PotA [K02052]
- AANUM_1111: AMP-binding enzyme [K01897; EC 6.2.1.3]
- AANUM_1649: long-chain-fatty-acid--CoA ligase [K01897; EC 6.2.1.3]
- AANUM_0811: cyclic nucleotide-binding domain-containing protein [K10914]
- AANUM_2110: GTP cyclohydrolase II [K01497; EC 3.5.4.25]
- AANUM_1965: riboflavin biosynthesis protein RibD [K11752; EC 3.5.4.26, 1.1.1.193]
- AANUM_1251: oligopeptide ABC transporter periplasmic oligopeptide-binding protein [K15580]
- AANUM_1250: oligopeptide transport system permease OppB [K15581]
- AANUM_1247: oligopeptide transport system permease OppC [K15582]
- AANUM_1246: oligopeptide transport ATP-binding protein OppD [K15583]
- AANUM_1245: oligopeptide transport ATP-binding protein OppF [K10823]
- AANUM_1561: periplasmic oligopeptide-binding protein [K02035]
- AANUM_1583: tagatose-bisphosphate aldolase [K01635; EC 4.1.2.40]
- AANUM_2363: membrane protein insertase, YidC/Oxa1 family domain protein [K03217]
- AANUM_0537: preprotein translocase subunit SecE [K03073]
- secG (AANUM_0967): preprotein translocase [K03075]
- AANUM_0460: preprotein translocase subunit SecY [K03076]
- AANUM_1374: preprotein translocase subunit YajC [K03210]
- AANUM_0837: Preprotein translocase subunit SecA [K03070; EC 7.4.2.8]
- AANUM_0194: cell division protein FtsY [K03110]
- AANUM_0373: preprotein translocase subunit SecB [K03071]
- AANUM_0859: signal recognition particle protein [K03106; EC 3.6.5.4]
